Bifidobacterium shunt in an organism or community that the file does not name
Subsystem of CC (cumbof/muODE), a genome-scale metabolic model of an organism or community that the file does not name. It holds 62 reactions and 12 genes.

1. ATP:D-glucose 6-phosphotransferase, EC 2.7.1.1, 2.7.1.2
   D-Glucose + ATP → H+ + ADP + D-glucose-6-phosphate  (cytosol)
   Genes: CP102277_1_2182

2. D-glucose-6-phosphate aldose-ketose-isomerase, EC 5.3.1.9
   D-glucose-6-phosphate ⇌ D-fructose-6-phosphate  (cytosol)
   Genes: CP102277_1_2730

3. sedoheptulose-7-phosphate:D-glyceraldehyde-3-phosphate glyceronetransferase, EC 2.2.1.2
   Glyceraldehyde3-phosphate + Sedoheptulose7-phosphate ⇌ D-fructose-6-phosphate + D-Erythrose4-phosphate  (cytosol)
   Genes: CP102277_1_3002

4. beta-D-Glucose 6-phosphate ketol-isomerase, EC 5.3.1.9
   beta-D-Glucose 6-phosphate ⇌ D-fructose-6-phosphate  (cytosol)
   Genes: CP102277_1_2730

5. alpha-D-Glucose 6-phosphate ketol-isomerase, EC 5.3.1.9
   D-glucose-6-phosphate ⇌ beta-D-Glucose 6-phosphate  (cytosol)
   Genes: CP102277_1_2730

6. ATP:acetate phosphotransferase, EC 2.7.2.1
   ATP + Acetate ⇌ ADP + Acetylphosphate  (cytosol)
   Genes: CP102277_1_1346

7. 2-phospho-D-glycerate hydro-lyase (phosphoenolpyruvate-forming), EC 4.2.1.11
   2-Phospho-D-glycerate ⇌ H2O + Phosphoenolpyruvate  (cytosol)

8. ATP:pyruvate 2-O-phosphotransferase, EC 2.7.1.40
   H+ + ADP + Phosphoenolpyruvate → Pyruvate + ATP  (cytosol)
   Genes: CP102277_1_1327

9. (S)-Lactate:NAD+ oxidoreductase, EC 1.1.1.27
   NAD + L-Lactate ⇌ H+ + Pyruvate + NADH  (cytosol)
   Genes: CP102277_1_2716

10. GTP:pyruvate 2-O-phosphotransferase, EC 2.7.1.40
   H+ + Phosphoenolpyruvate + GDP → Pyruvate + GTP  (cytosol)
   Genes: CP102277_1_1327

11. CTP:pyruvate 2-O-phosphotransferase, EC 2.7.1.40
   H+ + Phosphoenolpyruvate + CDP → Pyruvate + CTP  (cytosol)
   Genes: CP102277_1_1327

12. UTP:pyruvate 2-O-phosphotransferase, EC 2.7.1.40
   H+ + UDP + Phosphoenolpyruvate → Pyruvate + UTP  (cytosol)
   Genes: CP102277_1_1327

13. ITP:pyruvate 2-O-phosphotransferase, EC 2.7.1.40
   H+ + Phosphoenolpyruvate + IDP → Pyruvate + ITP  (cytosol)
   Genes: CP102277_1_1327

14. ITP:D-glucose 6-phosphotransferase, EC 2.7.1.1, 2.7.1.2
   D-Glucose + ITP → H+ + D-glucose-6-phosphate + IDP  (cytosol)
   Genes: CP102277_1_2182

15. ITP:D-fructose 6-phosphotransferase, EC 2.7.1.1, 2.7.1.2
   ITP + D-Fructose → H+ + IDP + D-fructose-6-phosphate  (cytosol)
   Genes: CP102277_1_2182

16. ITP:D-mannose 6-phosphotransferase, EC 2.7.1.1, 2.7.1.2
   ITP + D-Mannose → H+ + IDP + D-mannose-6-phosphate  (cytosol)
   Genes: CP102277_1_2182

17. ITP:D-glucosamine 6-phosphotransferase, EC 2.7.1.1, 2.7.1.2
   ITP + GLUM → H+ + IDP + D-Glucosamine phosphate  (cytosol)
   Genes: CP102277_1_2182

18. ITP:D-hexose 6-phosphotransferase, EC 2.7.1.1, 2.7.1.2
   ITP + D-Hexose → IDP + D-Hexose 6-phosphate  (cytosol)
   Genes: CP102277_1_2182

19. ITP:D-hexose 6-phosphotransferase, EC 2.7.1.1, 2.7.1.2
   ITP + Sorbitol → H+ + IDP + Sorbitol 6-phosphate  (cytosol)
   Genes: CP102277_1_2182

20. ITP:D-glucose 6-phosphotransferase, EC 2.7.1.1, 2.7.1.2
   ITP + ALPHA-D-GLUCOSE → H+ + IDP + 6-O-phosphonato-alpha-D-glucopyranose  (cytosol)
   Genes: CP102277_1_2182

21. alpha-D-Glucose 6-phosphate ketol-isomerase, EC 5.3.1.9
   6-O-phosphonato-alpha-D-glucopyranose ⇌ 6-O-phosphonato-beta-D-fructofuranose  (cytosol)
   Genes: CP102277_1_2730

22. ITP:D-glucose 6-phosphotransferase, EC 2.7.1.1, 2.7.1.2
   beta-D-Glucose + ITP → H+ + IDP + beta-D-Glucose 6-phosphate  (cytosol)
   Genes: CP102277_1_2182

23. ITP:D-fructose 6-phosphotransferase, EC 2.7.1.1, 2.7.1.2
   ITP + D-Fructose → H+ + IDP + 6-O-phosphonato-beta-D-fructofuranose  (cytosol)
   Genes: CP102277_1_2182

24. ITP:D-mannose 6-phosphotransferase, EC 2.7.1.1, 2.7.1.2
   ITP + ALPHA-D-MANNOSE → H+ + IDP + D-mannose-6-phosphate  (cytosol)
   Genes: CP102277_1_2182

25. ITP:D-mannose 6-phosphotransferase, EC 2.7.1.1, 2.7.1.2
   ITP + beta-D-Mannose → H+ + IDP + D-mannose-6-phosphate  (cytosol)
   Genes: CP102277_1_2182

26. ITP:D-glucosamine 6-phosphotransferase, EC 2.7.1.1, 2.7.1.2
   ITP + beta-D-Glucosamine → H+ + IDP + D-Glucosamine phosphate  (cytosol)
   Genes: CP102277_1_2182

27. dATP:pyruvate 2-O-phosphotransferase, EC 2.7.1.40
   H+ + Phosphoenolpyruvate + dADP → Pyruvate + dATP  (cytosol)
   Genes: CP102277_1_1327

28. dATP:D-glucose 6-phosphotransferase, EC 2.7.1.1, 2.7.1.2
   D-Glucose + dATP → H+ + D-glucose-6-phosphate + dADP  (cytosol)
   Genes: CP102277_1_2182

29. dATP:D-fructose 6-phosphotransferase, EC 2.7.1.1, 2.7.1.2
   D-Fructose + dATP → H+ + D-fructose-6-phosphate + dADP  (cytosol)
   Genes: CP102277_1_2182

30. dATP:D-mannose 6-phosphotransferase, EC 2.7.1.1, 2.7.1.2
   dATP + D-Mannose → H+ + dADP + D-mannose-6-phosphate  (cytosol)
   Genes: CP102277_1_2182

31. dATP:D-glucosamine 6-phosphotransferase, EC 2.7.1.1, 2.7.1.2
   dATP + GLUM → H+ + D-Glucosamine phosphate + dADP  (cytosol)
   Genes: CP102277_1_2182

32. dATP:D-hexose 6-phosphotransferase, EC 2.7.1.1, 2.7.1.2
   dATP + D-Hexose → dADP + D-Hexose 6-phosphate  (cytosol)
   Genes: CP102277_1_2182

33. dATP:D-hexose 6-phosphotransferase, EC 2.7.1.1, 2.7.1.2
   dATP + Sorbitol → H+ + dADP + Sorbitol 6-phosphate  (cytosol)
   Genes: CP102277_1_2182

34. dATP:D-glucose 6-phosphotransferase, EC 2.7.1.1, 2.7.1.2
   dATP + ALPHA-D-GLUCOSE → H+ + dADP + 6-O-phosphonato-alpha-D-glucopyranose  (cytosol)
   Genes: CP102277_1_2182

35. dATP:D-glucose 6-phosphotransferase, EC 2.7.1.1, 2.7.1.2
   beta-D-Glucose + dATP → H+ + dADP + beta-D-Glucose 6-phosphate  (cytosol)
   Genes: CP102277_1_2182

36. dATP:D-fructose 6-phosphotransferase, EC 2.7.1.1, 2.7.1.2
   D-Fructose + dATP → H+ + dADP + 6-O-phosphonato-beta-D-fructofuranose  (cytosol)
   Genes: CP102277_1_2182

37. dATP:D-mannose 6-phosphotransferase, EC 2.7.1.1, 2.7.1.2
   dATP + ALPHA-D-MANNOSE → H+ + dADP + D-mannose-6-phosphate  (cytosol)
   Genes: CP102277_1_2182

38. dATP:D-mannose 6-phosphotransferase, EC 2.7.1.1, 2.7.1.2
   dATP + beta-D-Mannose → H+ + dADP + D-mannose-6-phosphate  (cytosol)
   Genes: CP102277_1_2182

39. dATP:D-glucosamine 6-phosphotransferase, EC 2.7.1.1, 2.7.1.2
   dATP + beta-D-Glucosamine → H+ + D-Glucosamine phosphate + dADP  (cytosol)
   Genes: CP102277_1_2182

40. dGTP:pyruvate 2-O-phosphotransferase, EC 2.7.1.40
   H+ + Phosphoenolpyruvate + dGDP → Pyruvate + dGTP  (cytosol)
   Genes: CP102277_1_1327

41. NTP:pyruvate O2-phosphotransferase, EC 2.7.1.40
   H+ + Phosphoenolpyruvate + NDP → Pyruvate + NTP  (cytosol)
   Genes: CP102277_1_1327

42. ATP:D-fructose 6-phosphotransferase, EC 2.7.1.1, 2.7.1.2
   ATP + D-Fructose → H+ + ADP + D-fructose-6-phosphate  (cytosol)
   Genes: CP102277_1_2182

43. ATP:D-mannose 6-phosphotransferase, EC 2.7.1.1, 2.7.1.2
   ATP + D-Mannose → H+ + ADP + D-mannose-6-phosphate  (cytosol)
   Genes: CP102277_1_2182

44. ATP:propanoate phosphotransferase, EC 2.7.2.15, 2.7.2.1
   ATP + Propionate ⇌ ADP + Propionyl phosphate  (cytosol)
   Genes: CP102277_1_1346

45. 2-Phospho-D-glycerate 2,3-phosphomutase, EC 5.4.2.12
   2-Phospho-D-glycerate ⇌ 3-Phosphoglycerate  (cytosol)
   Genes: CP102277_1_1323

46. ATP:3-phospho-D-glycerate 1-phosphotransferase, EC 2.7.2.3
   ATP + 3-Phosphoglycerate ⇌ ADP + 1,3-Bisphospho-D-glycerate  (cytosol)
   Genes: CP102277_1_1321

47. D-Glyceraldehyde-3-phosphate:NAD+ oxidoreductase(phosphorylating), EC 1.2.1.12
   Phosphate + NAD + Glyceraldehyde3-phosphate ⇌ H+ + NADH + 1,3-Bisphospho-D-glycerate  (cytosol)
   Genes: CP102277_1_1320 or CP102277_1_1959

48. D-Ribulose-5-phosphate 3-epimerase, EC 5.1.3.1
   D-Ribulose5-phosphate ⇌ D-Xylulose5-phosphate  (cytosol)
   Genes: CP102277_1_769

49. D-Xylulose 5-phosphate D-glyceraldehyde-3-phosphate-lyase (adding phosphate; acetyl-phosphate-forming), EC 4.1.2.9
   Phosphate + D-Xylulose5-phosphate → H2O + Acetylphosphate + Glyceraldehyde3-phosphate  (cytosol)
   Genes: CP102277_1_1820

50. ATP:beta-D-glucose 6-phosphotransferase, EC 2.7.1.1, 2.7.1.2
   beta-D-Glucose + ATP → H+ + ADP + beta-D-Glucose 6-phosphate  (cytosol)
   Genes: CP102277_1_2182

51. ATP:D-glucosamine 6-phosphotransferase, EC 2.7.1.1, 2.7.1.2
   ATP + GLUM → H+ + ADP + D-Glucosamine phosphate  (cytosol)
   Genes: CP102277_1_2182

52. ATP:D-hexose 6-phosphotransferase, EC 2.7.1.1, 2.7.1.2
   ATP + D-Hexose → ADP + D-Hexose 6-phosphate  (cytosol)
   Genes: CP102277_1_2182

53. ATP:D-hexose 6-phosphotransferase, EC 2.7.1.1, 2.7.1.2
   ATP + Sorbitol → H+ + ADP + Sorbitol 6-phosphate  (cytosol)
   Genes: CP102277_1_2182

54. 3-Mercaptolactate:NAD+ oxidoreductase, EC 1.1.1.27
   NAD + 3-Mercaptolactate ⇌ H+ + NADH + Mercaptopyruvate  (cytosol)
   Genes: CP102277_1_2716

55. 3-Phospho-D-erythronate hydro-lyase, EC 4.2.1.11
   3-Phospho-D-erythronate ⇌ H2O + Phosphoenol-4-deoxy-3-tetrulosonate  (cytosol)

56. ATP:D-fructose 6-phosphotransferase, EC 2.7.1.1, 2.7.1.2
   ATP + D-Fructose → H+ + ADP + 6-O-phosphonato-beta-D-fructofuranose  (cytosol)
   Genes: CP102277_1_2182

57. ATP:D-mannose 6-phosphotransferase, EC 2.7.1.1, 2.7.1.2
   ATP + ALPHA-D-MANNOSE → H+ + ADP + D-mannose-6-phosphate  (cytosol)
   Genes: CP102277_1_2182

58. ATP:D-mannose 6-phosphotransferase, EC 2.7.1.1, 2.7.1.2
   ATP + beta-D-Mannose → H+ + ADP + D-mannose-6-phosphate  (cytosol)
   Genes: CP102277_1_2182

59. ATP:alpha-D-glucose 6-phosphotransferase, EC 2.7.1.1, 2.7.1.2
   ATP + ALPHA-D-GLUCOSE → H+ + ADP + 6-O-phosphonato-alpha-D-glucopyranose  (cytosol)
   Genes: CP102277_1_2182

60. ATP:D-glucosamine 6-phosphotransferase, EC 2.7.1.1, 2.7.1.2
   ATP + beta-D-Glucosamine → H+ + ADP + D-Glucosamine phosphate  (cytosol)
   Genes: CP102277_1_2182

61. ATP:D-fructose 6-phosphotransferase, EC 2.7.1.1, 2.7.1.2
   ATP + FRUCTOSE → H+ + ADP + 6-O-phosphonato-beta-D-fructofuranose  (cytosol)
   Genes: CP102277_1_2182

62. Ribulose Phosphate 3 Epimerase, EC 5.1.3.1
   L-ribulose-5-phosphate ⇌ L-Xylulose 5-phosphate  (cytosol)
   Genes: CP102277_1_769